One subsystem of AGORA2 Lactobacillus iners LEAF 2053A b, a genome-scale metabolic model of Lactobacillus iners LEAF 2053A b, version 2.01: 4 reactions and 4 genes.
Reactions are grouped by the subsystem they have in other AGORA2 strains.

reaction | equation | compartment | EC | gene rule | PMID
Retinol Dehydrogenase (All-Trans) | NAD+ + All-trans-Retinol ⇌ H+ + NADH + All-trans-Retinal | cytoplasm | 1.1.1.1, 1.1.1.105 | HMPREF9216_RS03895 | -
Retinol Isomerase (11-Cis) | All-trans-Retinol ⇌ 11-cis-retinol | cytoplasm | 5.2.1.7 | tpiA [WP_006729588.1] | -
Long-Chain-Alcohol O-Fatty-Acyltransferase | Palmitoyl-CoA (n-C16:0CoA) + 11-cis-retinol ⇌ 11-Cis-Retinyl-Palmitate + CoA | cytoplasm | 2.3.1.75, 2.3.1.76, 2.3.1.135 | WP_006734929.1 or HMPREF9216_RS03835 | -
Acyl-CoA:retinol O-acyltransferase | Acyl coenzyme A + All-trans-Retinol ⇌ Retinyl Ester + CoA + H+ | cytoplasm | - | WP_006734929.1 or HMPREF9216_RS03835 | -

Subsystem: Vitamin A metabolism